Histidine metabolism in an organism or community that the file does not name
Subsystem of Model Exported from COBRA Toolbox (emilpaulitz/PCM), a genome-scale metabolic model of an organism or community that the file does not name. It holds 8 reactions and 7 genes.

1. 1-(5-phospho-D-ribosyl)-ATP:diphosphate phospho-alpha-D-ribosyl-transferase, EC 2.4.2.17
   Diphosphate, Pyrophosphate + 1-(5-Phospho-D-ribosyl)-ATP <=> Adenosine 5-triphosphate + 6 H+, proton + 5-Phosphoribosyl 1-pyrophosphate  (chloroplast)
   Genes: ATBla_1_1G18680 or ATBla_1_1G52210

2. 5-Amino-2-oxopentanoate:2-oxoglutarate aminotransferase, EC 2.6.1.9
   alpha-Ketoglutarate, 2-Oxoglutarate + H+, proton + L-Histidinol phosphate <=> Glutamate + 3-(Imidazol-4-yl)-2-oxopropyl phosphate  (chloroplast)
   Genes: ATBla_1_5G18720

3. L-histidinol-phosphate phosphohydrolase, EC 3.1.3.15
   H2O, water + L-Histidinol phosphate => Orthophosphate + 2 H+, proton + L-histidinol  (chloroplast)

4. D-erythro-1-(Imidazol-4-yl)glycerol 3-phosphate hydro-lyase, EC 4.2.1.19
   D-erythro-1-(Imidazol-4-yl)glycerol 3-phosphate => H2O, water + 3-(Imidazol-4-yl)-2-oxopropyl phosphate  (chloroplast)
   Genes: ATBla_1_3G31670 or ATBla_1_4G21820

5. Phosphoribosyl-ATP pyrophosphohydrolase, EC 3.6.1.31
   H2O, water + 1-(5-Phospho-D-ribosyl)-ATP => Diphosphate, Pyrophosphate + 3 H+, proton + Phosphoribosyl-AMP  (chloroplast)
   Genes: ATBla_1_1G38460

6. 1-(5-phospho-D-ribosyl)-AMP 1,6-hydrolase, EC 3.5.4.19
   H2O, water + Phosphoribosyl-AMP => 5-(5-Phospho-D-ribosylaminoformimino)-1-(5-phosphoribosyl)-imidazole-4-carboxamide  (chloroplast)
   Genes: ATBla_1_1G38460

7. N-(5'-phospho-D-ribosylformimino)-5-amino-1- (5''-phospho-D-ribosyl)-4-imidazolecarboxamide ketol-isomerase;, EC 5.3.1.16
   5-(5-Phospho-D-ribosylaminoformimino)-1-(5-phosphoribosyl)-imidazole-4-carboxamide => N-(5'-Phospho-D-1'-ribulosylformimino)-5-amino-1-(5''-phospho-D-ribosyl)-4-imidazolecarboxamide  (chloroplast)

8. 5-[(5-phospho-1-deoxy-D-ribulos-1-ylamino)methylideneamino]-1-(5-phospho-beta-D-ribosyl)imidazole-4-carboxamide D-erythro-1-(imidazol-4-yl)glycerol 3-phosphate-lyase (L-glutamine-hydrolysing; 5-amino-1-(5-phospho-beta-D-ribosyl)imidazole-4-carboxamide-forming), EC 4.3.2.10
   Glutamine + N-(5'-Phospho-D-1'-ribulosylformimino)-5-amino-1-(5''-phospho-D-ribosyl)-4-imidazolecarboxamide => Glutamate + 3 H+, proton + D-erythro-1-(Imidazol-4-yl)glycerol 3-phosphate + 5-amino-1-(5-phospho-D-ribosyl)imidazole-4-carboxamide  (chloroplast)
   Genes: ATBla_1_4G33800

Genes: ATBla_1_1G18680, ATBla_1_1G52210, ATBla_1_5G18720, ATBla_1_3G31670, ATBla_1_4G21820, ATBla_1_1G38460, ATBla_1_4G33800